One subsystem of AGORA2 Staphylococcus aureus subsp aureus CIG1213, a genome-scale metabolic model of Staphylococcus aureus subsp aureus CIG1213, version 2.01: 6 reactions and 5 genes.

- Dimethylallyl diphosphate + Isopentenyl diphosphate -> Geranyl diphosphate + Diphosphate in the cytosol. Dimethylallyltranstransferase (EC 2.5.1.1), encoded by unknown gene and DH37_RS14380 and unknown genes. Rhea 22411; KEGG R01658; MetaNetX MNXR97512.
- Geranyl diphosphate + Isopentenyl diphosphate -> Farnesyl diphosphate + Diphosphate in the cytosol. Geranyltranstransferase (EC 2.5.1.10), encoded by unknown gene and DH37_RS14380 and unknown genes. Rhea 19364; KEGG R02003; MetaNetX MNXR99634.
- 2 Farnesyl diphosphate -> Dehydrosqualene + 2 Diphosphate in the cytosol. farnesyl-diphosphate:farnesyl-diphosphate farnesyltransferase (4,4-diapophytoene forming), encoded by DH37_RS06300. MetaNetX MNXR67183.
- Farnesyl diphosphate + Isopentenyl diphosphate -> 2-trans,6-trans,10-trans-geranylgeranyl diphosphate(3-) + Diphosphate in the cytosol. Farnesyltranstransferase (EC 2.5.1.29), encoded by DH37_RS14135 or DH37_RS14145. MetaNetX MNXR55435.
- Farnesyl diphosphate + Isopentenyl diphosphate -> Diphosphate + trans,trans,cis-Geranylgeranyl diphosphate in the cytosol. Farnesyltranstransferase (Trans, Trans, Cis-Geranylgeranyl Diphosphate-Generating) (EC 2.5.1.-), encoded by DH37_RS13110. MetaNetX MNXR99666.
- CoA + (R)-mevalonate + 2 NADP+ <-> 2 H+ + Hydroxymethylglutaryl-CoA + 2 NADPH in the cytosol. (R)-Mevalonate:NADP+ Oxidoreductase (Coa Acylating) (EC 1.1.1.34), no gene assigned. MetaNetX MNXR2981.

Genes: DH37_RS14380, DH37_RS06300, DH37_RS14135, DH37_RS14145, DH37_RS13110

Subsystem: Cholesterol metabolism